# Cardiolipin Biosynthesis CL(i-12:0/i-12:0/a-21:0/i-12:0)[rac] (SMP0554344)

Organism: Bos taurus
Category: Metabolite Pathway / Metabolic
Propagated by homology from SMP0376206

## Summary
Cardiolipin (CL) is an important component of the inner mitochondrial membrane where it constitutes about 20% of the total lipid composition. It is essential for the optimal function of numerous enzymes that are involved in mitochondrial energy metabolism (Wikipedia). Cardiolipin biosynthesis occurs mainly in the mitochondria, but there also exists an alternative synthesis route for CDP-diacylglycerol that takes place in the endoplasmic reticulum. This second route may supplement this pathway. All membrane-localized enzymes are coloured dark green in the image. First, dihydroxyacetone phosphate (or glycerone phosphate) from glycolysis is used by the cytosolic enzyme glycerol-3-phosphate dehydrogenase [NAD(+)] to synthesize sn-glycerol 3-phosphate. Second, the mitochondrial outer membrane enzyme glycerol-3-phosphate acyltransferase esterifies an acyl-group to the sn-1 position of sn-glycerol 3-phosphate to form 1-acyl-sn-glycerol 3-phosphate (lysophosphatidic acid or LPA). Third, the enzyme 1-acyl-sn-glycerol-3-phosphate acyltransferase converts LPA into phosphatidic acid (PA or 1,2-diacyl-sn-glycerol 3-phosphate) by esterifying an acyl-group to the sn-2 position of the glycerol backbone. PA is then transferred to the inner mitochondrial membrane to continue cardiolipin synthesis. Fourth, magnesium-dependent phosphatidate cytidylyltransferase catalyzes the conversion of PA into CDP-diacylglycerol. Fifth, CDP-diacylglycerol--glycerol-3-phosphate 3-phosphatidyltransferase synthesizes phosphatidylglycerophosphate (PGP). Sixth, phosphatidylglycerophosphatase and protein-tyrosine phosphatase dephosphorylates PGP to form phosphatidylglycerol (PG). Last, cardiolipin synthase catalyzes the synthesis of cardiolipin by transferring a phosphatidyl group from a second CDP-diacylglycerol to PG. It requires a divalent metal cation cofactor.

## Reactions among these elements
1. Dihydroxyacetone phosphate + NADH => Glycerol 3-phosphate + NAD; catalysed by Glycerol-3-phosphate dehydrogenase [NAD(+)], cytoplasmic (GPD1)
2. Isododecanoyl-CoA + Glycerol 3-phosphate => Coenzyme A + LysoPA(i-12:0/0:0); catalysed by Glycerol-3-phosphate acyltransferase
3. LysoPA(i-12:0/0:0) + Isododecanoyl-CoA => PA(i-12:0/i-12:0) + Coenzyme A; catalysed by 1-Acyl-sn-glycerol-3-phosphate acyltransferase epsilon
4. Cytidine triphosphate + PA(i-12:0/i-12:0) => Pyrophosphate + CDP-DG(i-12:0/i-12:0); catalysed by Phosphatidate cytidylyltransferase 2
5. CDP-DG(i-12:0/i-12:0) + Glycerol 3-phosphate => PGP(i-12:0/i-12:0) + Cytidine monophosphate; catalysed by CDP-diacylglycerol--glycerol-3-phosphate 3-phosphatidyltransferase, mitochondrial

## Proteins
Glycerol-3-phosphate dehydrogenase [NAD(+)], cytoplasmic (GPD1, Q5EA88); Glycerol-3-phosphate dehydrogenase [NAD(+)], cytoplasmic (GPD1, Q2HJE6); Phosphatidate cytidylyltransferase 2 (CDS2, A0JNC1); CDP-diacylglycerol--glycerol-3-phosphate 3-phosphatidyltransferase, mitochondrial (PGS1, Q2KJ28); Glycerol-3-phosphate acyltransferase; 1-Acyl-sn-glycerol-3-phosphate acyltransferase epsilon; Phosphatidylglycerophosphatase and protein-tyrosine phosphatase 1; Cardiolipin synthase

## Genes in the diagram
GPAM, AGPAT4, PTPMT1, CRLS1

## Metabolites
CDP-DG(a-21:0/i-12:0); CDP-DG(i-12:0/i-12:0); Coenzyme A; Cytidine monophosphate; Cytidine triphosphate; Dihydroxyacetone phosphate; Glycerol 3-phosphate; Hydrogen Ion; Isododecanoyl-CoA; LysoPA(i-12:0/0:0); NAD; NADH; PA(i-12:0/i-12:0); PG(16:0/16:0); PGP(i-12:0/i-12:0); Phosphate; Pyrophosphate; Water

## References
PMID 16305752, PMID 16276094, PMID 19393038